ec042 (PaulineGHG/aucomana): xyloglucan degradation II (exoglucanase)
Organism: an organism or community that the file does not name
4 reactions and 4 genes.

- XXLG xyloglucan oligosaccharide + H2O => XXXG xyloglucan oligosaccharide + Galactose in the cytosol. xyloglucan XXLG oligosaccharide β-galactosidase, encoded by (EC042_3369) or (EC042_0381) or (EC042_3370).
- XLXG xyloglucan oligosaccharide + H2O => XXXG xyloglucan oligosaccharide + Galactose in the cytosol. xyloglucan XLXG oligosaccharide β-galactosidase, encoded by (EC042_3369) or (EC042_0381) or (EC042_3370).
- XLLG xyloglucan oligosaccharide + 2 H2O => XXXG xyloglucan oligosaccharide + 2 Galactose in the cytosol. xyloglucan XLLG oligosaccharide β-galactosidase, encoded by (EC042_3369) or (EC042_0381) or (EC042_3370).
- isoprimeverose + H2O => D-glucopyranose + α-D-xylopyranose in the cytosol. isoprimeverose alpha-xylosidase, encoded by EC042_3989.